Glycine and Serine Metabolism in Homo sapiens
Subsystem of Generic genome-scale metabolic model of Homo sapiens (vttresearch/Comp2GPR), a genome-scale metabolic model of Homo sapiens. It holds 8 reactions and 10 genes.
The model file names no subsystems; reactions are grouped by the subsystem or pathway that their identifiers have in BiGG, VMH, KEGG or MetaCyc, so a group may be only a fragment of its pathway.

1. 3-Phospho-D-glycerate:NAD+ 2-oxidoreductase (MAR03839), EC 1.1.1.95
   3-phospho-D-glycerate + NAD+ <=> 3-phosphonooxypyruvate + H+ + NADH  (cytosol)
   Genes: PHGDH or UBAC2
   Evidence: PMID 14645240
   Rhea 12641; KEGG R01513; MetaNetX MNXR102527

2. 3-Phosphoserine:2-oxoglutarate aminotransferase (MAR03841), EC 2.6.1.52
   3-phosphonooxypyruvate + glutamate <=> 3-phosphoserine + AKG  (cytosol)
   Genes: PSAT1
   Evidence: PMID 12633500, 6089514
   Rhea 14329; KEGG R04173; MetaNetX MNXR162393

3. O-phospho-L-serine phosphohydrolase (MAR03843), EC 3.1.3.3
   3-phosphoserine + H2O => Pi + serine  (cytosol)
   Genes: PSPH
   Evidence: PMID 4307821
   Rhea 21208; KEGG R00582; MetaNetX MNXR162386

4. 5,10-Methylenetetrahydrofolate:glycine hydroxymethyltransferase (MAR03845), EC 2.1.2.1
   serine + THF <=> 5,10-methylene-THF + glycine + H2O  (cytosol)
   Genes: SHMT1
   Evidence: PMID 10762066, 6821365, 8505317
   Rhea 15484, 15481; KEGG R00945; MetaNetX MNXR100142

5. L-serine ammonia-lyase (MAR03883), EC 4.3.1.17, 4.3.1.19
   serine => H+ + NH3 + pyruvate  (cytosol)
   Genes: SDS or SDSL or SRR
   Evidence: PMID 4433562
   Rhea 19169; KEGG R00220; MetaNetX MNXR146410

6. L-Alanine:glyoxylate aminotransferase (MAR04788), EC 2.6.1.44
   alanine + glyoxalate => glycine + pyruvate  (mitochondria)
   Genes: AGXT2 or AGXT
   Rhea 24248; KEGG R00369; MetaNetX MNXR95618

7. L-Alanine:glyoxylate aminotransferase (MAR04791), EC 2.6.1.44
   alanine + glyoxalate => glycine + pyruvate  (peroxisome)
   Genes: AGXT
   Rhea 24248; KEGG R00369; MetaNetX MNXR95618

8. ATP:(R)-glycerate 2-phosphotransferase (MAR08781)
   ATP + glycerate => 2-phospho-D-glycerate + ADP + H+  (cytosol)
   Rhea 27377; KEGG R08572; MetaNetX MNXR100329